Pathway: Two-component system - Lachnospiraceae bacterium oral taxon 500
KEGG pathway lbw02020
Organism: Lachnospiraceae bacterium oral taxon 500 (Prokaryotes > Bacteria > Clostridia > unclassified Lachnospiraceae)
Derived from the reference map by orthology, which does not show that the pathway is active here.
Class: Environmental Information Processing > Signal transduction

## Interactions and regulation (reference wiring, genes placed by orthology)
* Key: -> activation, -| inhibition, => induced expression, =| repressed expression, --- binding, -+- dissociation, ..> indirect effect, -/- lost interaction, ... state change.
* C3V36_04835 [degS] -> C3V36_04830 [degU] (phosphorylation)
* C3V36_06035 [vicK] -> C3V36_06030 [vicR] (phosphorylation)
* Bacitracin is linked to the complex of C3V36_08585 [braE] + C3V36_08580 [braD] (relation type not given)
* the complex of C3V36_13345 [cheA] + C3V36_09160 [mcp] group (C3V36_09160 [mcp], C3V36_09170 [mcp], C3V36_00570 [mcp], C3V36_04890 [mcp], C3V36_04950 [mcp], C3V36_01405 [mcp], C3V36_06535 [mcp], C3V36_06630 [mcp], C3V36_06635 [mcp], C3V36_02260 [mcp], C3V36_11650 [mcp], C3V36_03870 [mcp]) + C3V36_08525 [cheW]/C3V36_13340 [cheW] -> C3V36_13400 [cheY]/C3V36_14050 [cheY]; C3V36_13350 [cheB] (phosphorylation)
* C3V36_13350 [cheB] -| C3V36_09160 [mcp] group (demethylation)
* C3V36_11695 [cheR] -> C3V36_09160 [mcp] group (methylation)
* C3V36_02410 [arlS] -> C3V36_02415 [arlR] (phosphorylation)
* C3V36_11355 [yesM] group (C3V36_11355 [yesM], C3V36_11370 [yesM], C3V36_00225 [yesM], C3V36_09340 [yesM], C3V36_09650 [yesM], C3V36_13905 [yesM]) -> C3V36_09645 [yesN] group (C3V36_09645 [yesN], C3V36_13940 [yesN], C3V36_00230 [yesN], C3V36_09345 [yesN], C3V36_09910 [yesN], C3V36_11350 [yesN], C3V36_11375 [yesN], C3V36_02390 [yesN], C3V36_12895 [yesN]) (phosphorylation)
* flgM -| C3V36_13320 [fliA]
* C3V36_08585 [braE] -> C3V36_08575 [braS]
* C3V36_08575 [braS] -> C3V36_08570 [braR] (phosphorylation)
* C3V36_08570 [braR] => C3V36_08580 [braD]; C3V36_08585 [braE]

## Genes
* C3V36_04310: hypothetical protein [K04771; EC 3.4.21.107]
* C3V36_05620: flagellin [K02406]
* C3V36_09190: flagellin protein FlaA [K02406]
* C3V36_13320: FliA/WhiG family RNA polymerase sigma factor [K02405]
* C3V36_13425: motility protein A [K02556]
* C3V36_13590: C4-dicarboxylate ABC transporter permease [K07793]
* C3V36_09420: C4-dicarboxylate ABC transporter permease [K07793]
* C3V36_10065: hypothetical protein [K07793]
* C3V36_09415: hypothetical protein [K07794]
* C3V36_13595: tripartite tricarboxylate transporter TctB family protein [K07794]
* C3V36_09410: tripartite tricarboxylate transporter substrate binding protein [K07795]
* C3V36_06035: hypothetical protein [K07652; EC 2.7.13.3]
* C3V36_06030: DNA-binding response regulator [K07668]
* C3V36_04920: chromosomal replication initiator protein DnaA [K02313]
* C3V36_08585: hypothetical protein [K19084]
* C3V36_08580: ABC transporter ATP-binding protein [K19083]
* C3V36_08575: sensor histidine kinase [K19081; EC 2.7.13.3]
* C3V36_08570: DNA-binding response regulator [K19082]
* C3V36_13715: hypothetical protein [K14982; EC 2.7.13.3]
* C3V36_02235: hypothetical protein [K07260; EC 3.4.17.14]
* C3V36_00755: vancomycin resistance protein [K18346]
* C3V36_02410: hypothetical protein [K18940; EC 2.7.13.3]
* C3V36_02415: DNA-binding response regulator [K18941]
* C3V36_04315: NAD-dependent malic enzyme [K00027; EC 1.1.1.38]
* C3V36_08440: ABC transporter ATP-binding protein [K09697; EC 7.2.2.4]
* C3V36_08445: hypothetical protein [K09696]
* csrA (C3V36_05455): carbon storage regulator [K03563]
* C3V36_04835: histidine kinase [K07777; EC 2.7.13.3]
* C3V36_04830: DNA-binding response regulator [K07692]
* C3V36_03295: pilus assembly protein CpaF [K02283; EC 7.4.2.8]
* C3V36_03450: hypothetical protein [K02283; EC 7.4.2.8]
* C3V36_14025: pilus assembly protein [K02283; EC 7.4.2.8]
* C3V36_03445: hypothetical protein [K12510]
* C3V36_14020: pilus assembly protein TadB [K12510]
* C3V36_14015: hypothetical protein [K12511]
* C3V36_06365: glutamine synthetase type III [K01915; EC 6.3.1.2]
* C3V36_11695: chemotaxis protein CheR [K00575; EC 2.1.1.80]
* C3V36_09160: hypothetical protein [K03406]
* C3V36_09170: hypothetical protein [K03406]
* C3V36_00570: hypothetical protein [K03406]
* C3V36_04890: methyl-accepting chemotaxis protein [K03406]
* C3V36_04950: methyl-accepting chemotaxis protein [K03406]
* C3V36_01405: methyl-accepting chemotaxis protein [K03406]
* C3V36_06535: hypothetical protein [K03406]
* C3V36_06630: hypothetical protein [K03406]
* C3V36_06635: methyl-accepting chemotaxis protein [K03406]
* C3V36_02260: methyl-accepting chemotaxis protein [K03406]
* C3V36_11650: methyl-accepting chemotaxis protein [K03406]
* C3V36_03870: methyl-accepting chemotaxis protein [K03406]
* C3V36_08525: chemotaxis protein CheW [K03408]
* C3V36_13340: chemotaxis protein CheW [K03408]
* C3V36_13345: chemotaxis protein CheA [K03407; EC 2.7.13.3]
* C3V36_13400: two-component system response regulator [K03413]
* C3V36_14050: two-component system response regulator [K03413]
* C3V36_13350: chemotaxis response regulator protein-glutamate methylesterase [K03412; EC 3.1.1.61, 3.5.1.44]
* C3V36_11355: hypothetical protein [K07718; EC 2.7.13.3]
* C3V36_11370: sensor histidine kinase [K07718; EC 2.7.13.3]
* C3V36_00225: hypothetical protein [K07718; EC 2.7.13.3]
* C3V36_09340: hypothetical protein [K07718; EC 2.7.13.3]
* C3V36_09650: hypothetical protein [K07718; EC 2.7.13.3]
* C3V36_13905: hypothetical protein [K07718; EC 2.7.13.3]
* C3V36_09645: hypothetical protein [K07720]
* C3V36_13940: hypothetical protein [K07720]
* C3V36_00230: DNA-binding response regulator [K07720]
* C3V36_09345: DNA-binding response regulator [K07720]
* C3V36_09910: hypothetical protein [K07720]
* C3V36_11350: DNA-binding response regulator [K07720]
* C3V36_11375: DNA-binding response regulator [K07720]
* C3V36_02390: hypothetical protein [K07720]
* C3V36_12895: hypothetical protein [K07720]
* C3V36_10020: low molecular weight phosphotyrosine protein phosphatase [K25307; EC 3.1.3.48]
* C3V36_01085: UDP-N-acetylglucosamine 2-epimerase (non-hydrolyzing) [K01791; EC 5.1.3.14]
* flgM (C3V36_05425): flagellar biosynthesis anti-sigma factor FlgM [K02398]
